Transport, Inner Membrane in an organism or community that the file does not name (part 2 of 2)
Subsystem of SRR9222312.asm1 (Gibbons-Lab/2021_microbiome_course_data), a genome-scale metabolic model of an organism or community that the file does not name. It holds 179 reactions and 97 genes.
The model file names no subsystems; reactions are grouped by the subsystem or pathway that their identifiers have in BiGG, VMH, KEGG or MetaCyc, so a group may be only a fragment of its pathway.

reaction | equation | compartment | EC | gene rule | PMID
PA160abcpp: Phosphatidate transport via ABC system (n-C16:0, periplasm) | ATP [cytosol] + H2O [cytosol] + 1,2-dihexadecanoyl-sn-glycerol 3-phosphate [cytosol] -> ADP [cytosol] + H+ [cytosol] + 1,2-dihexadecanoyl-sn-glycerol 3-phosphate [periplasm] + Phosphate [cytosol] | several | - | k141_20_130 or k141_21_43 or k141_27_340 | -
PA161abcpp: Phosphatidate transport via ABC system (n-C16:1, periplasm) | ATP [cytosol] + H2O [cytosol] + 1,2-dihexadec-9-enoyl-sn-glycerol 3-phosphate [cytosol] -> ADP [cytosol] + H+ [cytosol] + 1,2-dihexadec-9-enoyl-sn-glycerol 3-phosphate [periplasm] + Phosphate [cytosol] | several | - | k141_20_130 or k141_21_43 or k141_27_340 | -
PA180abcpp: Phosphatidate transport via ABC system (n-C18:0, periplasm) | ATP [cytosol] + H2O [cytosol] + 1,2-dioctadecanoyl-sn-glycerol 3-phosphate [cytosol] -> ADP [cytosol] + H+ [cytosol] + 1,2-dioctadecanoyl-sn-glycerol 3-phosphate [periplasm] + Phosphate [cytosol] | several | - | k141_20_130 or k141_21_43 or k141_27_340 | -
PA181abcpp: Phosphatidate transport via ABC system (n-C18:1, periplasm) | ATP [cytosol] + H2O [cytosol] + 1,2-dioctadec-11-enoyl-sn-glycerol 3-phosphate [cytosol] -> ADP [cytosol] + H+ [cytosol] + 1,2-dioctadec-11-enoyl-sn-glycerol 3-phosphate [periplasm] + Phosphate [cytosol] | several | - | k141_20_130 or k141_21_43 or k141_27_340 | -
PE120abcpp: Phosphatidylethanolamine transport via ABC system (n-C12:0, periplasm) | ATP [cytosol] + H2O [cytosol] + Phosphatidylethanolamine (didodecanoyl, n-C12:0) [cytosol] -> ADP [cytosol] + H+ [cytosol] + Phosphatidylethanolamine (didodecanoyl, n-C12:0) [periplasm] + Phosphate [cytosol] | several | - | k141_20_130 or k141_21_43 or k141_27_340 | -
PE140abcpp: Phosphatidylethanolamine transport via ABC system (n-C14:0, periplasm) | ATP [cytosol] + H2O [cytosol] + Phosphatidylethanolamine (ditetradecanoyl, n-C14:0) [cytosol] -> ADP [cytosol] + H+ [cytosol] + Phosphatidylethanolamine (ditetradecanoyl, n-C14:0) [periplasm] + Phosphate [cytosol] | several | - | k141_20_130 or k141_21_43 or k141_27_340 | -
PE141abcpp: Phosphatidylethanolamine transport via ABC system (n-C14:1, periplasm) | ATP [cytosol] + H2O [cytosol] + Phosphatidylethanolamine (ditetradec-7-enoyl, n-C14:1) [cytosol] -> ADP [cytosol] + H+ [cytosol] + Phosphatidylethanolamine (ditetradec-7-enoyl, n-C14:1) [periplasm] + Phosphate [cytosol] | several | - | k141_20_130 or k141_21_43 or k141_27_340 | -
PE160abcpp: Phosphatidylethanolamine transport via ABC system (n-C16:0, periplasm) | ATP [cytosol] + H2O [cytosol] + Phosphatidylethanolamine (dihexadecanoyl, n-C16:0) [cytosol] -> ADP [cytosol] + H+ [cytosol] + Phosphatidylethanolamine (dihexadecanoyl, n-C16:0) [periplasm] + Phosphate [cytosol] | several | - | k141_20_130 or k141_21_43 or k141_27_340 | -
PE161abcpp: Phosphatidylethanolamine transport via ABC system (n-C16:1, periplasm) | ATP [cytosol] + H2O [cytosol] + Phosphatidylethanolamine (dihexadec-9enoyl, n-C16:1) [cytosol] -> ADP [cytosol] + H+ [cytosol] + Phosphatidylethanolamine (dihexadec-9enoyl, n-C16:1) [periplasm] + Phosphate [cytosol] | several | - | k141_20_130 or k141_21_43 or k141_27_340 | -
PE180abcpp: Phosphatidylethanolamine transport via ABC system (n-C18:0, periplasm) | ATP [cytosol] + H2O [cytosol] + Phosphatidylethanolamine (dioctadecanoyl, n-C18:0) [cytosol] -> ADP [cytosol] + H+ [cytosol] + Phosphatidylethanolamine (dioctadecanoyl, n-C18:0) [periplasm] + Phosphate [cytosol] | several | - | k141_20_130 or k141_21_43 or k141_27_340 | -
PE181abcpp: Phosphatidylethanolamine transport via ABC system (n-C18:1, periplasm) | ATP [cytosol] + H2O [cytosol] + Phosphatidylethanolamine (dioctadec-11-enoyl, n-C18:1) [cytosol] -> ADP [cytosol] + H+ [cytosol] + Phosphatidylethanolamine (dioctadec-11-enoyl, n-C18:1) [periplasm] + Phosphate [cytosol] | several | - | k141_20_130 or k141_21_43 or k141_27_340 | -
PG120abcpp: Phosphatidylglycerol transport via ABC system (n-C12:0, periplasm) | ATP [cytosol] + H2O [cytosol] + Phosphatidylglycerol (didodecanoyl, n-C12:0) [cytosol] -> ADP [cytosol] + H+ [cytosol] + Phosphatidylglycerol (didodecanoyl, n-C12:0) [periplasm] + Phosphate [cytosol] | several | - | k141_20_130 or k141_21_43 or k141_27_340 | -
PG140abcpp: Phosphatidylglycerol transport via ABC system (n-C14:0, periplasm) | ATP [cytosol] + H2O [cytosol] + Phosphatidylglycerol (ditetradecanoyl, n-C14:0) [cytosol] -> ADP [cytosol] + H+ [cytosol] + Phosphatidylglycerol (ditetradecanoyl, n-C14:0) [periplasm] + Phosphate [cytosol] | several | - | k141_20_130 or k141_21_43 or k141_27_340 | -
PG141abcpp: Phosphatidylglycerol transport via ABC system (n-C14:1, periplasm) | ATP [cytosol] + H2O [cytosol] + Phosphatidylglycerol (ditetradec-7-enoyl, n-C14:1) [cytosol] -> ADP [cytosol] + H+ [cytosol] + Phosphatidylglycerol (ditetradec-7-enoyl, n-C14:1) [periplasm] + Phosphate [cytosol] | several | - | k141_20_130 or k141_21_43 or k141_27_340 | -
PG160abcpp: Phosphatidylglycerol transport via ABC system (n-C16:0, periplasm) | ATP [cytosol] + H2O [cytosol] + Phosphatidylglycerol (dihexadecanoyl, n-C16:0) [cytosol] -> ADP [cytosol] + H+ [cytosol] + Phosphatidylglycerol (dihexadecanoyl, n-C16:0) [periplasm] + Phosphate [cytosol] | several | - | k141_20_130 or k141_21_43 or k141_27_340 | -
PG161abcpp: Phosphatidylglycerol transport via ABC system (n-C16:1, periplasm) | ATP [cytosol] + H2O [cytosol] + Phosphatidylglycerol (dihexadec-9-enoyl, n-C16:1) [cytosol] -> ADP [cytosol] + H+ [cytosol] + Phosphatidylglycerol (dihexadec-9-enoyl, n-C16:1) [periplasm] + Phosphate [cytosol] | several | - | k141_20_130 or k141_21_43 or k141_27_340 | -
PG180abcpp: Phosphatidylglycerol transport via ABC system (n-C18:0, periplasm) | ATP [cytosol] + H2O [cytosol] + Phosphatidylglycerol (dioctadecanoyl, n-C18:0) [cytosol] -> ADP [cytosol] + H+ [cytosol] + Phosphatidylglycerol (dioctadecanoyl, n-C18:0) [periplasm] + Phosphate [cytosol] | several | - | k141_20_130 or k141_21_43 or k141_27_340 | -
PG181abcpp: Phosphatidylglycerol transport via ABC system (n-C18:1, periplasm) | ATP [cytosol] + H2O [cytosol] + Phosphatidylglycerol (dioctadec-11-enoyl, n-C18:1) [cytosol] -> ADP [cytosol] + H+ [cytosol] + Phosphatidylglycerol (dioctadec-11-enoyl, n-C18:1) [periplasm] + Phosphate [cytosol] | several | - | k141_20_130 or k141_21_43 or k141_27_340 | -
PGP120abcpp: Phosphatidylglycerophosphate transport via ABC system (n-C12:0, periplasm) | ATP [cytosol] + H2O [cytosol] + Phosphatidylglycerophosphate (didodecanoyl, n-C12:0) [cytosol] -> ADP [cytosol] + H+ [cytosol] + Phosphatidylglycerophosphate (didodecanoyl, n-C12:0) [periplasm] + Phosphate [cytosol] | several | - | k141_20_130 or k141_21_43 or k141_27_340 | -
PGP140abcpp: Phosphatidylglycerophosphate transport via ABC system (n-C14:0, periplasm) | ATP [cytosol] + H2O [cytosol] + Phosphatidylglycerophosphate (ditetradecanoyl, n-C14:0) [cytosol] -> ADP [cytosol] + H+ [cytosol] + Phosphatidylglycerophosphate (ditetradecanoyl, n-C14:0) [periplasm] + Phosphate [cytosol] | several | - | k141_20_130 or k141_21_43 or k141_27_340 | -
PGP141abcpp: Phosphatidylglycerophosphate transport via ABC system (n-C14:1, periplasm) | ATP [cytosol] + H2O [cytosol] + Phosphatidylglycerophosphate (ditetradec-7-enoyl, n-C14:1) [cytosol] -> ADP [cytosol] + H+ [cytosol] + Phosphatidylglycerophosphate (ditetradec-7-enoyl, n-C14:1) [periplasm] + Phosphate [cytosol] | several | - | k141_20_130 or k141_21_43 or k141_27_340 | -
PGP160abcpp: Phosphatidylglycerophosphate transport via ABC system (n-C16:0, periplasm) | ATP [cytosol] + H2O [cytosol] + Phosphatidylglycerophosphate (dihexadecanoyl, n-C16:0) [cytosol] -> ADP [cytosol] + H+ [cytosol] + Phosphatidylglycerophosphate (dihexadecanoyl, n-C16:0) [periplasm] + Phosphate [cytosol] | several | - | k141_20_130 or k141_21_43 or k141_27_340 | -
PGP161abcpp: Phosphatidylglycerophosphate transport via ABC system (n-C16:1, periplasm) | ATP [cytosol] + H2O [cytosol] + Phosphatidylglycerophosphate (dihexadec-9-enoyl, n-C16:1) [cytosol] -> ADP [cytosol] + H+ [cytosol] + Phosphatidylglycerophosphate (dihexadec-9-enoyl, n-C16:1) [periplasm] + Phosphate [cytosol] | several | - | k141_20_130 or k141_21_43 or k141_27_340 | -
PGP180abcpp: Phosphatidylglycerophosphate transport via ABC system (n-C18:0, periplasm) | ATP [cytosol] + H2O [cytosol] + Phosphatidylglycerophosphate (dioctadecanoyl, n-C18:0) [cytosol] -> ADP [cytosol] + H+ [cytosol] + Phosphatidylglycerophosphate (dioctadecanoyl, n-C18:0) [periplasm] + Phosphate [cytosol] | several | - | k141_20_130 or k141_21_43 or k141_27_340 | -
PGP181abcpp: Phosphatidylglycerophosphate transport via ABC system (n-C18:1, periplasm) | ATP [cytosol] + H2O [cytosol] + Phosphatidylglycerophosphate (dioctadec-11-enoyl, n-C18:1) [cytosol] -> ADP [cytosol] + H+ [cytosol] + Phosphatidylglycerophosphate (dioctadec-11-enoyl, n-C18:1) [periplasm] + Phosphate [cytosol] | several | - | k141_20_130 or k141_21_43 or k141_27_340 | -
PHEt2rpp: L-phenylalanine reversible transport via proton symport (periplasm) | H+ [periplasm] + L-Phenylalanine [periplasm] -> H+ [cytosol] + L-Phenylalanine [cytosol] | several | - | k141_27_370 | -
PIt7ipp: Phosphate transport in via three Na+ symporter (periplasm) | 3 Sodium [periplasm] + Phosphate [periplasm] -> 3 Sodium [cytosol] + Phosphate [cytosol] | several | - | k141_27_376 | -
PTRCabcpp: Putrescine transport via ABC system (periplasm) | ATP [cytosol] + H2O [cytosol] + Putrescine [periplasm] -> ADP [cytosol] + H+ [cytosol] + Phosphate [cytosol] + Putrescine [cytosol] | several | 3.6.3.31 | k141_18_15 or k141_20_299 or k141_20_302 or (k141_18_93 and k141_20_302) or (k141_20_299 and k141_20_302) or (k141_20_302 and k141_21_126) or (k141_20_299 and k141_20_301 and k141_20_302) | -
RHA100tpp: R 3 Hydroxy acid transport diffusion C100   periplasm | 3 hydroxydecanoic acid [periplasm] <-> 3 hydroxydecanoic acid [cytosol] | several | - | - | -
RHA140tpp: R 3 Hydroxy acid transport diffusion C140   periplasm | 3 Hydroxytetradecanoic acid [periplasm] <-> 3 Hydroxytetradecanoic acid [cytosol] | several | - | - | -
RHA141tpp: R 3 Hydroxy acid transport diffusion C141   periplasm | 3 hydroxy cis myristol 7 en [periplasm] <-> 3 hydroxy cis myristol 7 en [cytosol] | several | - | - | -
RHA50tpp: R 3 Hydroxy acid transport diffusion C50   periplasm | 3 Hydroxypentanoic acid [periplasm] <-> 3 Hydroxypentanoic acid [cytosol] | several | - | - | -
RHA60tpp: R 3 Hydroxy acid transport diffusion C60   periplasm | 3 hydroxyhexanoic acid [periplasm] <-> 3 hydroxyhexanoic acid [cytosol] | several | - | - | -
RHA80tpp: R 3 Hydroxy acid transport diffusion C80   periplasm | 3 hydroxyoctanoic acid [periplasm] <-> 3 hydroxyoctanoic acid [cytosol] | several | - | - | -
RHAP100tpp: R 3 Hydroxyphenyl acid transport diffusion C100   periplasm | 3 Hydroxy 10 phenyldecanoic acid [periplasm] <-> 3 Hydroxy 10 phenyldecanoic acid [cytosol] | several | - | - | -
RHAP40tpp: R 3 Hydroxyphenyl acid transport diffusion C40   periplasm | 3 Hydroxyphenylbutanoic acid [periplasm] <-> 3 Hydroxyphenylbutanoic acid [cytosol] | several | - | - | -
RHAP50tpp: R 3 Hydroxyphenyl acid transport diffusion C50   periplasm | 3 Hydroxy 5 phenylpentanoic acic [periplasm] <-> 3 Hydroxy 5 phenylpentanoic acic [cytosol] | several | - | - | -
RHAP60tpp: R 3 Hydroxyphenyl acid transport diffusion C60   periplasm | 3 Hydroxy 6 phenylhexanoic acid [periplasm] <-> 3 Hydroxy 6 phenylhexanoic acid [cytosol] | several | - | - | -
RHAP80tpp: R 3 Hydroxyphenyl acid transport diffusion C80   periplasm | 3 Hydroxy 8 phenyloctanoic acid [periplasm] <-> 3 Hydroxy 8 phenyloctanoic acid [cytosol] | several | - | - | -
RHAT60tpp: R 3 Hydroxyacetylthio acid transport diffusion C60   periplasm | 3 Hydroxy 6acetylthiohexanoic acid [periplasm] <-> 3 Hydroxy 6acetylthiohexanoic acid [cytosol] | several | - | - | -
RIBabcpp: D-ribose transport via ABC system (periplasm) | ATP [cytosol] + H2O [cytosol] + D-Ribose [periplasm] -> ADP [cytosol] + H+ [cytosol] + Phosphate [cytosol] + D-Ribose [cytosol] | several | 3.6.3.17 | k141_20_56 or k141_21_76 or (k141_21_76 and k141_25_9) | -
SALCHS4abcpp: Salmochelin S4 transport via ABC system periplasm | ATP [cytosol] + H2O [cytosol] + Salmochelin-S4 [cytosol] -> ADP [cytosol] + H+ [cytosol] + Phosphate [cytosol] + Salmochelin-S4 [periplasm] | several | - | k141_27_340 or k141_27_456 | -
SERt4pp: L-serine via sodium symport (periplasm) | Sodium [periplasm] + L-Serine [periplasm] -> Sodium [cytosol] + L-Serine [cytosol] | several | - | k141_25_62 | -
SO3abcpp: Sulfite transport via ABC system (periplasm) | ATP [cytosol] + H2O [cytosol] + Sulfite [periplasm] -> ADP [cytosol] + H+ [cytosol] + Phosphate [cytosol] + Sulfite [cytosol] | several | - | k141_21_145 or (k141_21_218 and k141_27_362) | -
SUCCt1pp: Succinate transport via diffusion in (periplasm) | Succinate [periplasm] <-> Succinate [cytosol] | several | - | k141_27_169 | -
SUCCt2_2pp: Succinate transport via proton symport (2 H) (periplasm) | 2 H+ [periplasm] + Succinate [periplasm] -> 2 H+ [cytosol] + Succinate [cytosol] | several | - | k141_25_62 | -
SUCptspp: Sucrose transport via PEP:Pyr  (periplasm) | Phosphoenolpyruvate [cytosol] + Sucrose [periplasm] -> Pyruvate [cytosol] + Sucrose 6-phosphate [cytosol] | several | - | k141_20_65 or (k141_18_105 and k141_27_89) | -
TAGptspp: D Tagatose transport via PEPPyr PTS periplasm | Phosphoenolpyruvate [cytosol] + D-Tagatose [periplasm] -> Pyruvate [cytosol] + D-Tagatose-1-phosphate [cytosol] | several | - | k141_27_481 and k141_27_89 | -
THRabcpp: L-threonine transport via ABC system (periplasm) | ATP [cytosol] + H2O [cytosol] + L-Threonine [periplasm] -> ADP [cytosol] + H+ [cytosol] + Phosphate [cytosol] + L-Threonine [cytosol] | several | - | k141_25_10 and k141_25_7 and k141_25_8 and k141_25_9 | -
THRt4pp: L-threonine  via sodium symport (periplasm) | Sodium [periplasm] + L-Threonine [periplasm] -> Sodium [cytosol] + L-Threonine [cytosol] | several | - | k141_25_62 | -
TRPt2rpp: L-tryptophan reversible transport via proton symport (periplasm) | H+ [periplasm] + L-Tryptophan [periplasm] -> H+ [cytosol] + L-Tryptophan [cytosol] | several | - | k141_27_370 | -
TYRt2rpp: L-tyrosine reversible transport via proton symport (periplasm) | H+ [periplasm] + L-Tyrosine [periplasm] -> H+ [cytosol] + L-Tyrosine [cytosol] | several | - | k141_27_370 | -
URATEtpp: Uric acid transporter | H+ [periplasm] + Urate [periplasm] -> H+ [cytosol] + Urate [cytosol] | several | - | k141_18_56 | -
URAt2pp: Uracil transport in via proton symport (periplasm) | H+ [periplasm] + Uracil [periplasm] -> H+ [cytosol] + Uracil [cytosol] | several | - | k141_18_56 or k141_27_354 | -
VALabcpp: L-valine transport via ABC system (periplasm) | ATP [cytosol] + H2O [cytosol] + L-Valine [periplasm] -> ADP [cytosol] + H+ [cytosol] + Phosphate [cytosol] + L-Valine [cytosol] | several | - | (k141_14_3 and k141_1_1 and k141_27_278) or (k141_25_10 and k141_25_7 and k141_25_8) or (k141_25_10 and k141_25_7 and k141_25_8 and k141_25_9) or (k141_25_11 and k141_25_7 and k141_25_8 and k141_25_9) | -
VALt2rpp: L-valine reversible transport via proton symport (periplasm) | H+ [periplasm] + L-Valine [periplasm] -> H+ [cytosol] + L-Valine [cytosol] | several | - | k141_18_66 | -
XANt2pp: Xanthine transport in via proton symport (periplasm) | H+ [periplasm] + Xanthine [periplasm] -> H+ [cytosol] + Xanthine [cytosol] | several | - | k141_18_56 or k141_27_354 | -
XANtpp: Xanthine reversible transport (periplasm) | Xanthine [periplasm] <-> Xanthine [cytosol] | several | - | - | -
4HBZt3pp: 4-hydroxybenzoate transport out via antiporter | 4-Hydroxybenzoate [cytosol] + H+ [periplasm] -> 4-Hydroxybenzoate [periplasm] + H+ [cytosol] | several | - | - | -
UHBZ1t_pp: UHBZ1t LPAREN pp RPAREN | 4-Hydroxybenzoate [periplasm] + H+ [periplasm] -> 4-Hydroxybenzoate [cytosol] + H+ [cytosol] | several | - | k141_27_261 | -
AI2abcpp: Autoinducer-2 ABC transporter | ATP [cytosol] + H2O [cytosol] + (2R,4S)-2-methyl-2,3,3,4-tetrahydroxytetrahydrofuran [periplasm] -> ADP [cytosol] + H+ [cytosol] + (2R,4S)-2-methyl-2,3,3,4-tetrahydroxytetrahydrofuran [cytosol] + Phosphate [cytosol] | several | - | k141_21_126 | -
AI2tpp: Quorum signal AI-2 exporter | (2R,4S)-2-methyl-2,3,3,4-tetrahydroxytetrahydrofuran [cytosol] -> (2R,4S)-2-methyl-2,3,3,4-tetrahydroxytetrahydrofuran [periplasm] | several | - | - | -
CHLabcpp: Choline transport via ABC system (periplasm) | ATP [cytosol] + Choline [periplasm] + H2O [cytosol] -> ADP [cytosol] + Choline [cytosol] + H+ [cytosol] + Phosphate [cytosol] | several | - | k141_21_145 and k141_21_146 | -
CHLt3pp: Choline transport via proton antiport (periplasm) | Choline [cytosol] + H+ [periplasm] -> Choline [periplasm] + H+ [cytosol] | several | - | - | -
CHLt2pp: Choline transport via proton symport (periplasm) | Choline [periplasm] + H+ [periplasm] -> Choline [cytosol] + H+ [cytosol] | several | - | k141_17_1 | -
CHOLt4ipp: Choline  sodium cotransport | Choline [periplasm] + Sodium [periplasm] -> Choline [cytosol] + Sodium [cytosol] | several | - | k141_27_343 | -
CRO4abcpp: Chromate transport via ABC system (periplasm) | ATP [cytosol] + Chromate [periplasm] + H2O [cytosol] -> ADP [cytosol] + Chromate [cytosol] + H+ [cytosol] + Phosphate [cytosol] | several | - | k141_21_145 or (k141_21_218 and k141_27_362) | -
CRO4t3pp: Chromate transport out via proton antiport (cytoplasm to periplasm) | Chromate [cytosol] + H+ [periplasm] -> Chromate [periplasm] + H+ [cytosol] | several | - | - | -
CYSabc2pp: L-cysteine export via ABC system (cytoplasm to periplasm) | ATP [cytosol] + L-Cysteine [cytosol] + H2O [cytosol] -> ADP [cytosol] + L-Cysteine [periplasm] + H+ [cytosol] + Phosphate [cytosol] | several | 3.6.3.21 | k141_26_20 or k141_27_215 or k141_27_341 or k141_27_456 | -
CYSabcpp: L-cysteine uptake via ABC system (periplasm) | ATP [cytosol] + L-Cysteine [periplasm] + H2O [cytosol] -> ADP [cytosol] + L-Cysteine [cytosol] + H+ [cytosol] + Phosphate [cytosol] | several | 3.6.3.21 | (k141_18_75 and k141_21_186 and k141_26_89) or (k141_21_186 and k141_26_89 and k141_27_277) | -
GLYBabcpp: Glycine betaine transport via ABC system (periplasm) | ATP [cytosol] + Glycine betaine [periplasm] + H2O [cytosol] -> ADP [cytosol] + Glycine betaine [cytosol] + H+ [cytosol] + Phosphate [cytosol] | several | - | k141_21_145 or (k141_21_145 and k141_21_146) | -
GLYBt3pp: Glycine betaine transport via proton antiport (periplasm) | Glycine betaine [cytosol] + H+ [periplasm] -> Glycine betaine [periplasm] + H+ [cytosol] | several | - | - | -
GLYBt2pp: Glycine betaine transport via proton symport (periplasm) | Glycine betaine [periplasm] + H+ [periplasm] -> Glycine betaine [cytosol] + H+ [cytosol] | several | - | k141_17_1 | -
GLYBti4pp: Betaine transport  sodium symport | Glycine betaine [periplasm] + Sodium [periplasm] -> Glycine betaine [cytosol] + Sodium [cytosol] | several | - | k141_27_343 | -
GLYt2pp: Glycine transport in via proton symport (periplasm) | Glycine [periplasm] + H+ [periplasm] -> Glycine [cytosol] + H+ [cytosol] | several | - | k141_17_1 or k141_27_370 | -
GLYtpp: Glycine transport via facillitated diffusion | Glycine [cytosol] <-> Glycine [periplasm] | several | - | - | -
GLYt4pp: Glycine transport in via sodium symport (periplasm) | Glycine [periplasm] + Sodium [periplasm] -> Glycine [cytosol] + Sodium [cytosol] | several | - | k141_21_190 | -
GTHRDabc2pp: Glutathione export via ABC system (cytoplasm to periplasm) | ATP [cytosol] + Reduced glutathione [cytosol] + H2O [cytosol] -> ADP [cytosol] + Reduced glutathione [periplasm] + H+ [cytosol] + Phosphate [cytosol] | several | - | k141_20_130 or k141_26_20 or k141_27_215 or k141_27_341 or k141_27_456 | -
GTHRDabcpp: Reduced glutathione via ABC system (periplasm) | ATP [cytosol] + Reduced glutathione [periplasm] + H2O [cytosol] -> ADP [cytosol] + Reduced glutathione [cytosol] + H+ [cytosol] + Phosphate [cytosol] | several | - | (k141_26_53 and k141_26_56) or (k141_26_53 and k141_26_56 and k141_28_16) or (k141_26_54 and k141_26_56 and k141_28_16) | -
LYSabcpp: L-lysine transport via ABC system (periplasm) | ATP [cytosol] + H2O [cytosol] + L-Lysine [periplasm] -> ADP [cytosol] + H+ [cytosol] + L-Lysine [cytosol] + Phosphate [cytosol] | several | 3.6.3.21 | k141_25_185 or (k141_26_97 and k141_26_98) or (k141_18_75 and k141_21_186 and k141_26_89) or (k141_20_246 and k141_21_185 and k141_25_185) or (k141_20_246 and k141_21_185 and k141_26_98) or (k141_20_247 and k141_21_186 and k141_27_277) or (k141_20_246 and k141_21_185 and k141_25_184 and k141_26_98) or (k141_20_248 and k141_21_106 and k141_21_108 and k141_25_184) | -
LYSt3pp: L-lysine transport out via proton antiport (cytoplasm to periplasm) | H+ [periplasm] + L-Lysine [cytosol] -> H+ [cytosol] + L-Lysine [periplasm] | several | - | - | -
LYSt2pp: L-lysine transport in via proton symport (periplasm) | H+ [periplasm] + L-Lysine [periplasm] -> H+ [cytosol] + L-Lysine [cytosol] | several | - | k141_27_299 | -
METabcpp: L-methionine transport via ABC system (periplasm) | ATP [cytosol] + H2O [cytosol] + L-Methionine [periplasm] -> ADP [cytosol] + H+ [cytosol] + L-Methionine [cytosol] + Phosphate [cytosol] | several | - | (k141_25_63 and k141_25_64) or (k141_14_3 and k141_1_1 and k141_27_278) or (k141_25_63 and k141_25_64 and k141_25_66) | -
METt3pp: L-methionine tranport out via proton antiport (periplasm) | H+ [periplasm] + L-Methionine [cytosol] -> H+ [cytosol] + L-Methionine [periplasm] | several | - | - | -
PHEME2abcpp: Protoheme transport via ABC system  periplasm to cytosol | ATP [cytosol] + H2O [cytosol] + Protoheme [periplasm] -> ADP [cytosol] + H+ [cytosol] + Protoheme [cytosol] + Phosphate [cytosol] | several | - | k141_27_199 | -
PHEMEabcpp: Protoheme transport via ABC system (periplasm) | ATP [cytosol] + H2O [cytosol] + Protoheme [cytosol] -> ADP [cytosol] + H+ [cytosol] + Protoheme [periplasm] + Phosphate [cytosol] | several | 3.6.3.41 | k141_25_170 | -
SPMDabcpp: Spermidine transport via ABC system (periplasm) | ATP [cytosol] + H2O [cytosol] + Spermidine [periplasm] -> ADP [cytosol] + H+ [cytosol] + Phosphate [cytosol] + Spermidine [cytosol] | several | 3.6.3.31 | k141_20_299 or k141_20_302 or (k141_20_299 and k141_20_301 and k141_20_302) | -
SPMDt3pp: Spermidine transport out via proton antiport (periplasm) | H+ [periplasm] + Spermidine [cytosol] -> H+ [cytosol] + Spermidine [periplasm] | several | - | - | -